One subsystem of 76856.6 (emmamglass/PATHGENN), a genome-scale metabolic model of Fusobacterium nucleatum subsp. nucleatum: 15 reactions and 16 genes.
The model file names no subsystems; reactions are grouped by the subsystem or pathway that their identifiers have in BiGG, VMH, KEGG or MetaCyc, so a group may be only a fragment of its pathway.
The model names genes by KEGG entries, such as fnu:FN0317. These are probably homologs, not this organism's own genes.

1. (1S,2R)-1-C-(Indol-3-Yl)Glycerol 3-Phosphate D-Glyceraldehyde-3-Phosphate-Lyase, EC 4.1.2.8, 4.2.1.20
   Indoleglycerol phosphate ⇌ Glyceraldehyde3-phosphate + indol  (cytosol)
   Genes: fnu:FN0317

2. L-Serine hydro-lyase (adding indoleglycerol-phosphate), EC 4.2.1.122, 4.2.1.20
   L-Serine + indol → L-Tryptophan + H2O  (cytosol)
   Genes: fnu:FN0317

3. Dahpsyn-Rxn.N, EC 2.5.1.54, 4.1.2.15
   D-Erythrose4-phosphate + H2O + Phosphoenolpyruvate → DAHP + Phosphate  (cytosol)
   Genes: paeu:BN889_07171 or fnu:FN1562

4. L-Arogenate hydro-lyase (decarboxylating), EC 4.2.1.51, 4.2.1.91
   Pretyrosine + H+ → H2O + CO2 + L-Phenylalanine  (cytosol)
   Genes: ipo:Ilyop_1568

5. Shikimate 5-Dehydrogenase, EC 1.1.1.25, 1.1.1.282
   Shikimate + NADP ⇌ 3-Dehydroshikimate + NADPH + H+  (cytosol)
   Genes: fnu:FN0045 or ptp:RCA23_c30470 or fnu:FN0044

6. 3-DEHYDROQUINATE-DEHYDRATASE-RXN, EC 4.2.1.10
   5-Dehydroquinate ⇌ H2O + 3-Dehydroshikimate  (cytosol)
   Genes: fnu:FN0046

7. L-arogenate:2-oxoglutarate aminotransferase, EC 2.6.1.57, 2.6.1.78
   Oxaloacetate + Pretyrosine ⇌ L-Aspartate + Prephenate  (cytosol)
   Genes: fne:FSDG_00057

8. Prephenate Dehydratase, EC 4.2.1.51, 4.2.1.91
   Prephenate + H+ → H2O + CO2 + Phenylpyruvate  (cytosol)
   Genes: ipo:Ilyop_1568

9. ATP:shikimate 3-phosphotransferase, EC 2.7.1.71
   ATP + Shikimate ⇌ 3-phosphoshikimate + ADP + H+  (cytosol)
   Genes: fnu:FN0822

10. 3-Phosphoshikimate 1-Carboxyvinyltransferase, EC 2.5.1.19
   Phosphoenolpyruvate + 3-phosphoshikimate → Phosphate + 5-O--1-Carboxyvinyl-3-phosphoshikimate  (cytosol)
   Genes: fnu:FN0933

11. Chorismate Synthase, EC 4.2.3.5
   5-O--1-Carboxyvinyl-3-phosphoshikimate → Phosphate + Chorismate  (cytosol)
   Genes: fnu:FN0934

12. ANS, EC 4.1.3.27
   L-Glutamine + Chorismate → Anthranilate + Pyruvate + L-Glutamate + H+  (cytosol)
   Genes: bba:Bd0234 or sen:SACE_5354

13. ANPRT, EC 2.4.2.18
   Anthranilate + PRPP → N-5-phosphoribosyl-anthranilate + PPi + H+  (cytosol)
   Genes: daa:AKL17_1428

14. Chorismate Pyruvate-Lyase (Amino-Accepting; Anthranilate-Forming), EC 4.1.3.27
   NH3 + Chorismate → H2O + Pyruvate + H+ + Anthranilate  (cytosol)
   Genes: bba:Bd0234 or sen:SACE_5354

15. Chorismate Mutase, EC 5.4.99.5
   Chorismate → Prephenate  (cytosol)
   Genes: fnu:FN1487

Subsystem: Phenylalanine, tyrosine and tryptophan biosynthesis